MetaCyc:pyridoxal 5'-phosphate salvage I in an organism or community that the file does not name
Subsystem of Model Exported from COBRA Toolbox (emilpaulitz/PCM), a genome-scale metabolic model of an organism or community that the file does not name. It holds 6 reactions and 2 genes.

1. pyridoxine:NADP+ 4-oxidoreductase, EC 1.1.1.65
   NADP+ + Pyridoxine ⇌ NADPH + H+, proton + Pyridoxal  (chloroplast)
   Genes: At5g53580
   Note: Imported from aragem model, gpr from Uniprot

2. pyridoxamine-5'-phosphate:oxygen oxidoreductase (deaminating), EC 1.4.3.5
   H2O, water + O2, oxygen + H+, proton + Pyridoxamine phosphate → Ammonia + Hydrogen peroxide + Pyridoxal phosphate  (chloroplast)
   Genes: At5g49970
   Note: Imported from aragem model, gpr from Uniprot

3. ATP:pyridoxal 5'-phosphotransferase, EC 2.7.1.35
   Adenosine 5-triphosphate + H+, proton + Pyridoxal → Adenosine 5-diphosphate + Pyridoxal phosphate  (chloroplast)
   Note: Imported from aragem model, gpr from Uniprot

4. ATP:pyridoxine 5'-phosphotransferase, EC 2.7.1.35
   Adenosine 5-triphosphate + H+, proton + Pyridoxine → Adenosine 5-diphosphate + Pyridoxine phosphate  (chloroplast)
   Note: Imported from aragem model, gpr from Uniprot

5. pyridoxine 5'-phosphate:oxygen oxidoreductase, EC 1.4.3.5
   O2, oxygen + Pyridoxine phosphate → Hydrogen peroxide + Pyridoxal phosphate  (chloroplast)
   Genes: At5g49970
   Note: Imported from aragem model, gpr from Uniprot

6. ATP:pyridoxal 5'-phosphotransferase, EC 2.7.1.35
   Adenosine 5-triphosphate + H+, proton + Pyridoxamine → Adenosine 5-diphosphate + Pyridoxamine phosphate  (chloroplast)
   Note: Imported from aragem model, gpr from Uniprot